31753 (SBRG/Pseudomonas_putida_GEMs): Aromatic Compounds Degradation, Toluene Pathway
Organism: an organism or community that the file does not name
25 reactions and 16 genes.
The model file names no subsystems; reactions are grouped by the subsystem or pathway that their identifiers have in BiGG, VMH, KEGG or MetaCyc, so a group may be only a fragment of its pathway.

1. catechol 2 3 dioxygenase (CAT23DOX), EC 1.13.11.2
   Catechol + O2 => 2-Hydroxymuconate semialdehyde  (cytosol)
   Genes: pWW0_097
   MetaNetX MNXR94919

2. 2 Hydroxymuconate semialdehyde (HMSD), EC 1.2.1.85
   2-Hydroxymuconate semialdehyde + H2O + NAD+ => 2-Hydroxymuconate + 3 H+ + NADH  (cytosol)
   Genes: pWW0_096
   MetaNetX MNXR100670

3. 4 oxalocrotonate tautomerase (4OT), EC 5.3.2.6
   2-Hydroxymuconate <=> 4-oxalocrotonate  (cytosol)
   Genes: pWW0_090 or PP_2504
   MetaNetX MNXR95048

4. 4 oxalocrotonate decarboxylase (4OD)
   H+ + 4-oxalocrotonate => CO2 + 2-Oxopent-4-enoate  (cytosol)
   Genes: pWW0_091

5. 2 hydroxymuconic semi aldehyde (HMSH), EC 3.7.1.9
   2-Hydroxymuconate semialdehyde + H2O => Formate + 2 H+ + 2-Oxopent-4-enoate  (cytosol)
   Genes: pWW0_095
   MetaNetX MNXR100673

6. toluene monooxygenase pWW0 (MXMO), EC 1.14.13.-, 1.14.13.
   H+ + M-Xylene + NADH + O2 => 3-methylbenzyl alcohol + H2O + NAD+  (cytosol)
   Genes: pWW0_129 and pWW0_130

7. Benzyl alcohol dehydrogenase (3MBZALDH), EC 1.1.1.90
   3-methylbenzyl alcohol + NAD+ => 3-Methylbenzaldehyde + H+ + NADH  (cytosol)
   Genes: pWW0_128

8. Benzaldehyde dehydrogenase (3MBZDH), EC 1.2.1.7
   3-Methylbenzaldehyde + H2O + NAD+ => 2 H+ + M-toluate + NADH  (cytosol)
   Genes: pWW0_131

9. benzoate 1 2 dioxygenase (MTOLDOX), EC 1.14.12.10
   H+ + M-toluate + NADH + O2 => 1,2-Dihydroxy-3-methylcyclohexa-3,5-dienecarboxylate + NAD+  (cytosol)
   Genes: pWW0_102 and pWW0_101 and pWW0_100

10. 1 2 dihydrodihydroxybenzoate dehydrogenase (DH3MCHCDH), EC 1.3.1.-
   1,2-Dihydroxy-3-methylcyclohexa-3,5-dienecarboxylate + NAD+ => 3-Methylcatechol + CO2 + NADH  (cytosol)
   Genes: pWW0_099

11. catechol 2 3 dioxygenase m xylene (3MCAT23DOX), EC 1.13.11.2
   3-Methylcatechol + O2 => 2-Hydroxy-6-keto-2,4-heptadienoate + H+  (cytosol)
   Genes: pWW0_097
   MetaNetX MNXR94919

12. 2 hydroxymuconic semi aldehyde m xylene (HMSH3), EC 3.7.1, 3.7.1.-
   2-Hydroxy-6-keto-2,4-heptadienoate + H2O => Acetate + 2-Hydroxy-2,4-pentadienoate + H+  (cytosol)
   Genes: pWW0_095
   MetaNetX MNXR100673

13. toluene monooxygenase pWW0 (PXMO), EC 1.14.13.-, 1.14.13.
   H+ + NADH + O2 + P-methyltoluene => 4-methylbenzyl alcohol + H2O + NAD+  (cytosol)
   Genes: pWW0_129 and pWW0_130

14. Benzyl alcohol dehydrogenase (4MBZALDH), EC 1.1.1.90
   4-methylbenzyl alcohol + NAD+ => P-methylbenzaldehyde + H+ + NADH  (cytosol)
   Genes: pWW0_128

15. Benzaldehyde dehydrogenase (4MBZDH), EC 1.2.1.7
   P-methylbenzaldehyde + H2O + NAD+ => 2 H+ + NADH + P-toluate  (cytosol)
   Genes: pWW0_131

16. benzoate 1 2 dioxygenase (PTOLDOX), EC 1.14.12.10
   H+ + NADH + O2 + P-toluate => Cis-1,2-Dihydroxy-4-methylcyclohexa-3,5-diene-1-carboxylate + NAD+  (cytosol)
   Genes: pWW0_102 and pWW0_101 and pWW0_100

17. 1 2 dihydrodihydroxybenzoate dehydrogenase (DH4MCHCDH), EC 1.3.1.67
   Cis-1,2-Dihydroxy-4-methylcyclohexa-3,5-diene-1-carboxylate + NAD+ => 4-Methylcatechol + CO2 + NADH  (cytosol)
   Genes: pWW0_099

18. catechol 2 3 dioxygenase (4MCAT23DOX), EC 1.13.11.2
   4-Methylcatechol + O2 => H+ + 2-Hydroxy-5-methyl-cis,cis-muconic semialdehyde  (cytosol)
   Genes: pWW0_097

19. 2 Hydroxymuconate semialdehyde (HMSD2), EC 1.2.1.32
   H2O + 2-Hydroxy-5-methyl-cis,cis-muconic semialdehyde + NAD+ => 2 H+ + 2-Hydroxy-5-methyl-cis,cis-muconate + NADH  (cytosol)
   Genes: pWW0_096
   MetaNetX MNXR100670

20. 4 oxalocrotonate tautomerase pXylene (4OT2), EC 5.3.2.6
   2-Hydroxy-5-methyl-cis,cis-muconate <=> 2-oxo-5-methyl-cis-muconate  (cytosol)
   Genes: pWW0_090 or PP_2504
   MetaNetX MNXR95048

21. 4 oxalocrotonate decarboxylase p xylene (4OD2), EC 4.1.1.77
   2-oxo-5-methyl-cis-muconate + H+ => 2-Hydroxy-cis-hex-2,4-dienoate + CO2  (cytosol)
   Genes: pWW0_091

22. 2 oxopent 4 enoate hydratase p xylene (OP4ENH2), EC 4.2.1.80
   2-Hydroxy-cis-hex-2,4-dienoate + H2O => 4-Hydroxy-2-oxohexanoic acid  (cytosol)
   Genes: pWW0_094

23. 4 hydroxy 2 oxopentanoate aldolase p xylene (HOPNTAL2), EC 4.1.2, 4.1.2.n4, 4.1.3.39
   4-Hydroxy-2-oxohexanoic acid => Propanal + Pyruvate  (cytosol)
   Genes: pWW0_092

24. 2 hydroxymuconic semi aldehyde p xylene (HMSH2), EC 3.7.1.9
   H2O + 2-Hydroxy-5-methyl-cis,cis-muconic semialdehyde => 2-Hydroxy-cis-hex-2,4-dienoate + Formate + H+  (cytosol)
   Genes: pWW0_095

25. toluene monooxygenase pWW0 (XMO), EC 1.14.13, 1.14.13.
   H+ + NADH + O2 + Toluene => Benzyl alcohol + H2O + NAD+  (cytosol)
   Genes: pWW0_129 and pWW0_130